One subsystem of 480.345 (emmamglass/Bacterial_Pathogens_GENRE_Database), a genome-scale metabolic model of Moraxella catarrhalis: 42 reactions and 16 genes.
The model file names no subsystems; reactions are grouped by the subsystem or pathway that their identifiers have in BiGG, VMH, KEGG or MetaCyc, so a group may be only a fragment of its pathway.
The model names genes by KEGG entries, such as mcat:MC25239_00476. These are probably homologs, not this organism's own genes.

1. (3R)-3-Hydroxypalmitoyl-[acyl-carrier-protein]:NADP+ oxidoreductase, EC 1.1.1.100, 2.3.1.85, 2.3.1.86
   R-3-hydroxypalmitoyl-acyl-carrierprotein- + NADP + 2 H+ ⇌ 3-oxohexadecanoyl-acp + NADPH  (cytosol)
   Genes: mcat:MC25239_00476 or dmi:Desmer_1773 or kol:Kole_0050 or mct:MCR_1553

2. 3-oxoacyl-[acyl-carrier-protein] synthase, EC 2.3.1.179, 2.3.1.180, 2.3.1.41
   Myristoyl-ACP + Malonyl-acyl-carrierprotein- ⇌ CO2 + 3-oxohexadecanoyl-acp + ACP  (cytosol)
   Genes: mct:MCR_1846 or mcs:DR90_1683

3. 3-oxo-hexanoyl-[acyl-carrier protein] synthase, EC 2.3.1.179, 2.3.1.180, 2.3.1.41
   Malonyl-acyl-carrierprotein- + Butyryl-ACP ⇌ CO2 + 3-Oxohexanoyl-[acp] + ACP  (cytosol)
   Genes: mct:MCR_1846 or mcs:DR90_1683

4. 3-Hydroxyhexanoyl-[Acyl-Carrier Protein] Reductase, EC 1.1.1.100, 2.3.1.85, 2.3.1.86
   D-3-Hydroxyhexanoyl-[acp] + NADP ⇌ 3-Oxohexanoyl-[acp] + NADPH  (cytosol)
   Genes: mcat:MC25239_00476 or dmi:Desmer_1773 or kol:Kole_0050 or mct:MCR_1553

5. 3-oxo-decanoyl-[acyl-carrier protein] synthase, EC 2.3.1.179, 2.3.1.180, 2.3.1.41
   Octanoyl-ACP + Malonyl-acyl-carrierprotein- ⇌ CO2 + 3-oxodecanoyl-acp + ACP  (cytosol)
   Genes: mct:MCR_1846 or mcs:DR90_1683

6. (3R)-3-Hydroxydecanoyl-[acyl-carrier-protein]:NADP+ oxidoreductase, EC 1.1.1.100, 2.3.1.85, 2.3.1.86
   (R)-3-Hydroxydecanoyl-[acyl-carrier protein] + NADP ⇌ 3-oxodecanoyl-acp + NADPH + H+  (cytosol)
   Genes: mcat:MC25239_00476 or dmi:Desmer_1773 or kol:Kole_0050 or mct:MCR_1553

7. Beta-Ketoacyl-Acp Synthetase, EC 2.3.1.179, 2.3.1.180, 2.3.1.41
   Dodecanoyl-ACP + Malonyl-acyl-carrierprotein- ⇌ CO2 + 3-oxotetradecanoyl-acp + ACP  (cytosol)
   Genes: mct:MCR_1846 or mcs:DR90_1683

8. 3-Oxo-Meristoyl-[Acyl-Carrier Protein] Reductase, EC 1.1.1.100, 2.3.1.85, 2.3.1.86
   HMA + NADP ⇌ 3-oxotetradecanoyl-acp + NADPH  (cytosol)
   Genes: mcat:MC25239_00476 or dmi:Desmer_1773 or kol:Kole_0050 or mct:MCR_1553

9. 3-oxo-octanoyl-[acyl-carrier protein] synthase, EC 2.3.1.179, 2.3.1.180, 2.3.1.41
   H+ + Hexanoyl-ACP + Malonyl-acyl-carrierprotein- ⇌ CO2 + 3-oxooctanoyl-acp + ACP  (cytosol)
   Genes: mct:MCR_1846 or mcs:DR90_1683

10. (3R)-3-Hydroxyoctanoyl-[acyl-carrier-protein]:NADP+ oxidoreductase, EC 1.1.1.100, 2.3.1.85, 2.3.1.86
   (R)-3-Hydroxyoctanoyl-[acyl-carrier protein] + NADP ⇌ 3-oxooctanoyl-acp + NADPH + H+  (cytosol)
   Genes: mcat:MC25239_00476 or dmi:Desmer_1773 or kol:Kole_0050 or mct:MCR_1553

11. Acetoacetyl-[Acyl-Carrier Protein] Synthase, EC 2.3.1.179, 2.3.1.180, 2.3.1.41
   Acetyl-ACP + Malonyl-acyl-carrierprotein- ⇌ CO2 + Acetoacetyl-ACP + ACP  (cytosol)
   Genes: mct:MCR_1846 or mcs:DR90_1683

12. (3R)-3-Hydroxybutanoyl-[acyl-carrier protein]:NADP+ oxidoreductase, EC 1.1.1.100, 2.3.1.85, 2.3.1.86
   (R)-3-Hydroxybutanoyl-[acyl-carrier protein] + NADP ⇌ Acetoacetyl-ACP + NADPH  (cytosol)
   Genes: mcat:MC25239_00476 or dmi:Desmer_1773 or kol:Kole_0050 or mct:MCR_1553

13. 3-oxo-dodecanoyl-[acyl-carrier protein] synthase, EC 2.3.1.179, 2.3.1.180, 2.3.1.41
   Decanoyl-ACP + Malonyl-acyl-carrierprotein- ⇌ CO2 + 3-oxododecanoyl-acp + ACP  (cytosol)
   Genes: mct:MCR_1846 or mcs:DR90_1683

14. 3-Oxo-Dodecanoyl-[Acyl-Carrier Protein] Reductase, EC 1.1.1.100, 2.3.1.85, 2.3.1.86
   D-3-Hydroxydodecanoyl-[acp] + NADP ⇌ 3-oxododecanoyl-acp + NADPH  (cytosol)
   Genes: mcat:MC25239_00476 or dmi:Desmer_1773 or kol:Kole_0050 or mct:MCR_1553

15. 3-Oxoacyl-[Acyl-Carrier-Protein] Synthase Homolog, EC 2.3.1.-, 2.3.1.179, 2.3.1.41
   H+ + hexadecanoyl-acp + Malonyl-acyl-carrierprotein- ⇌ CO2 + ACP + 3-Oxostearoyl-[acp]  (cytosol)
   Genes: mct:MCR_1846 or mcs:DR90_1683

16. FabD, EC 2.3.1.39, 2.3.1.85, 2.3.1.86
   H+ + Malonyl-CoA + ACP ⇌ CoA + Malonyl-acyl-carrierprotein-  (cytosol)
   Genes: mct:MCR_1554

17. 3-oxoacyl-[acyl-carrier-protein] reductase, EC 1.1.1.100
   3-Oxostearoyl-[acp] + NADPH + H+ ⇌ 3-Hydroxystearoyl-[acp] + NADP  (cytosol)
   Genes: mcat:MC25239_00476 or dmi:Desmer_1773 or kol:Kole_0050 or mct:MCR_1553

18. 3-Hydroxyacyl-Thioester Dehydratase, EC 4.2.1.-
   3-Hydroxystearoyl-[acp] ⇌ (2E)-Octadecenoyl-[acp] + H2O  (cytosol)
   Genes: mct:MCR_0548

19. Trans-Octadec-2-Enoyl-[Acyl-Carrier-Protein] Reductase, EC 1.3.1.-, 1.3.1.9
   Stearoyl-[acyl-carrier protein] + NAD ⇌ NADH + H+ + (2E)-Octadecenoyl-[acp]  (cytosol)
   Genes: mct:MCR_1078

20. ACCOACr, EC 6.4.1.2
   H2CO3 + ATP + Acetyl-CoA → Malonyl-CoA + ADP + Phosphate + H+  (cytosol)
   Genes: mct:MCR_0841 or mct:MCR_1424 or mct:MCR_0840 or mct:MCR_1612

21. Fatty-Acid Synthase, EC 2.3.1.85, 2.3.1.86, 4.2.1.58
   (R)-3-Hydroxyoctanoyl-[acyl-carrier protein] ⇌ (2E)-Octenoyl-[acp] + H2O  (cytosol)
   Genes: mct:MCR_0548

22. Enoyl-[Acyl-Carrier-Protein] Reductase (Nadph) (N-C8:0), EC 1.3.1.10, 1.3.1.39, 2.3.1.85
   NADPH + H+ + (2E)-Octenoyl-[acp] ⇌ Octanoyl-ACP + NADP  (cytosol)
   Genes: mct:MCR_1078

23. Trans Oct-2-Enoyl-[Acp] Reductase, EC 1.3.1.9, 2.3.1.86
   NAD + Octanoyl-ACP ⇌ NADH + H+ + (2E)-Octenoyl-[acp]  (cytosol)
   Genes: mct:MCR_1078

24. Fatty-Acid Synthase, EC 2.3.1.85, 2.3.1.86, 4.2.1.58
   D-3-Hydroxyhexanoyl-[acp] ⇌ (2E)-Hexenoyl-[acp] + H2O  (cytosol)
   Genes: mct:MCR_0548

25. Enoyl-[Acyl-Carrier-Protein] Reductase (Nadph) (N-C6:0), EC 1.3.1.10, 1.3.1.39, 2.3.1.85
   NADPH + H+ + (2E)-Hexenoyl-[acp] ⇌ Hexanoyl-ACP + NADP  (cytosol)
   Genes: mct:MCR_1078

26. Trans Hex-2-Enoyl-[Acp]-Reductase, EC 1.3.1.9, 2.3.1.86
   NAD + Hexanoyl-ACP ⇌ NADH + H+ + (2E)-Hexenoyl-[acp]  (cytosol)
   Genes: mct:MCR_1078

27. Fatty-Acid Synthase, EC 2.3.1.85, 2.3.1.86, 4.2.1.58
   (R)-3-Hydroxydecanoyl-[acyl-carrier protein] ⇌ (2E)-Decenoyl-[acp] + H2O + H+  (cytosol)
   Genes: mct:MCR_0548

28. 2enoyl-acp reductase (c10:0), EC 1.3.1.9, 2.3.1.86
   Decanoyl-ACP + NAD ⇌ NADH + 2 H+ + (2E)-Decenoyl-[acp]  (cytosol)
   Genes: mct:MCR_1078

29. Enoyl-[Acyl-Carrier-Protein] Reductase (Nadph) (N-C10:0), EC 1.3.1.10, 2.3.1.85
   NADPH + 2 H+ + (2E)-Decenoyl-[acp] ⇌ NADP + Decanoyl-ACP  (cytosol)
   Genes: mct:MCR_1078

30. Crotonoyl-[Acyl-Carrier-Protein] Hydratase, EC 4.2.1.58
   (R)-3-Hydroxybutanoyl-[acyl-carrier protein] ⇌ But-2-enoyl-[acyl-carrier protein] + H2O  (cytosol)
   Genes: mct:MCR_0548

31. 2enoyl-acp reductase (c4:0), EC 1.3.1.9, 2.3.1.86
   Butyryl-ACP + NAD ⇌ NADH + 2 H+ + But-2-enoyl-[acyl-carrier protein]  (cytosol)
   Genes: mct:MCR_1078

32. Enoyl-[Acyl-Carrier-Protein] Reductase (Nadph) (N-C4:0), EC 1.3.1.10
   NADPH + 2 H+ + But-2-enoyl-[acyl-carrier protein] ⇌ NADP + Butyryl-ACP  (cytosol)
   Genes: mct:MCR_1078

33. Fatty-Acid Synthase, EC 2.3.1.85, 2.3.1.86, 4.2.1.58
   D-3-Hydroxydodecanoyl-[acp] ⇌ (2E)-Dodecenoyl-[acp] + H2O  (cytosol)
   Genes: mct:MCR_0548

34. Trans Dodec-2-Enoyl-[Acp] Reductase, EC 1.3.1.9, 2.3.1.86
   NAD + Dodecanoyl-ACP ⇌ NADH + 2 H+ + (2E)-Dodecenoyl-[acp]  (cytosol)
   Genes: mct:MCR_1078

35. Enoyl-[Acyl-Carrier-Protein] Reductase (Nadph) (N-C12:0), EC 1.3.1.10, 1.3.1.39, 2.3.1.85
   NADPH + 2 H+ + (2E)-Dodecenoyl-[acp] ⇌ NADP + Dodecanoyl-ACP  (cytosol)
   Genes: mct:MCR_1078

36. Fatty-Acid Synthase, EC 2.3.1.85, 2.3.1.86, 4.2.1.59
   HMA ⇌ (2E)-Tetradecenoyl-[acp] + H2O  (cytosol)
   Genes: mct:MCR_0548

37. C-acyltransferase(decarboxylating, oxoacyl- and enoyl-reducing), EC 1.3.1.9, 2.3.1.86
   Myristoyl-ACP + NAD ⇌ NADH + 2 H+ + (2E)-Tetradecenoyl-[acp]  (cytosol)
   Genes: mct:MCR_1078

38. C-acyltransferase(decarboxylating, oxoacyl- and enoyl-reducing and, EC 1.3.1.10, 2.3.1.85
   NADP + Myristoyl-ACP ⇌ NADPH + 2 H+ + (2E)-Tetradecenoyl-[acp]  (cytosol)
   Genes: mct:MCR_1078

39. Fatty-Acid Synthase, EC 2.3.1.85, 2.3.1.86, 4.2.1.61
   2 H+ + R-3-hydroxypalmitoyl-acyl-carrierprotein- ⇌ (2E)-Hexadecenoyl-[acp] + H2O  (cytosol)
   Genes: mct:MCR_0548

40. Hexadecanoyl-[Acyl-Carrier Protein:Malonyl-Coa, EC 1.3.1.10, 2.3.1.85
   NADPH + H+ + (2E)-Hexadecenoyl-[acp] ⇌ hexadecanoyl-acp + NADP  (cytosol)
   Genes: mct:MCR_1078

41. 2enoyl-acp reductase (c16:0), EC 1.3.1.9, 2.3.1.86
   NAD + hexadecanoyl-acp ⇌ NADH + H+ + (2E)-Hexadecenoyl-[acp]  (cytosol)
   Genes: mct:MCR_1078

42. Acyl-Coenzyme A Ligase, EC 6.2.1.3
   Palmitate + ATP + CoA → PPi + AMP + H+ + Palmitoyl-CoA  (cytosol)
   Genes: mcat:MC25239_01346 or mct:MCR_1389 or bgm:CAL15_20670

Genes: mcat:MC25239_00476, dmi:Desmer_1773, kol:Kole_0050, mct:MCR_1553, mct:MCR_0841, mct:MCR_1424, mct:MCR_0840, mct:MCR_1612, mct:MCR_0548, mct:MCR_1078, mcat:MC25239_01346, mct:MCR_1389, bgm:CAL15_20670, mct:MCR_1846, mcs:DR90_1683, mct:MCR_1554

Subsystem: Fatty acid biosynthesis